One subsystem of Path2Models BMID000000140676, a genome-scale metabolic model of Pyrolobus fumarii (strain DSM 11204 / 1A): 2 reactions and 3 genes.
The model assigns no subsystems; reactions are grouped by the KEGG pathway of their KEGG reaction, so a group may be only a fragment of its pathway. Arrows are two-way because the pipeline did not curate directions.

- H(+) + CoA + (3S)-3-hydroxy-3-methylglutaryl-CoA(5-) <-> acetoacetyl-CoA(4-) + H2O + acetyl-CoA(4-) in the intracellular. acetyl-CoA:acetoacetyl-CoA C-acetyltransferase (thioester-hydrolysing, carboxymethyl-forming) (EC 2.3.3.10, 4.1.3.5), encoded by PYRFU_RS03775.
- CoA + acetoacetyl-CoA(4-) <-> 2 acetyl-CoA(4-) in the intracellular. Acetyl-CoA:acetyl-CoA C-acetyltransferase (EC 2.3.1.16, 2.3.1.9), encoded by PYRFU_RS03770 or PYRFU_RS06655.

Genes: PYRFU_RS03770, PYRFU_RS06655, PYRFU_RS03775

Subsystem: Synthesis and degradation of ketone bodies